EMBL GEMs Lactobacillus panis DSM 6035: Alanine and Aspartate Metabolism
Organism: Lactobacillus panis DSM 6035
7 reactions and 9 genes.
The model file names no subsystems; reactions are grouped by the subsystem or pathway that their identifiers have in BiGG, VMH, KEGG or MetaCyc, so a group may be only a fragment of its pathway.

reaction | equation | compartment | EC | gene rule | PMID
ALAR: Alanine racemase | L-Alanine ⇌ D-Alanine | cytosol | 5.1.1.1 | WP_047768991.1 | -
ALATA_L: L-alanine transaminase | 2-Oxoglutarate + L-Alanine ⇌ L-Glutamate + Pyruvate | cytosol | 2.6.1.2 | WP_047770007.1 | -
ASPTA: Aspartate transaminase | 2-Oxoglutarate + L-Aspartate ⇌ L-Glutamate + Oxaloacetate | cytosol | 2.6.1.1 | WP_047767766.1 or WP_047769196.1 | -
ASADi: Aspartate semialdehyde dehydrogenase  irreversible | 4-Phospho-L-aspartate + H+ + NADPH → L-Aspartate 4-semialdehyde + NADP+ + Phosphate | cytosol | 1.2.1.11 | WP_047769166.1 | -
ASNN: L-asparaginase | L-Asparagine + H2O → L-Aspartate + Ammonium | cytosol | 3.5.1.38 | WP_047769504.1 | -
ASNS1: Asparagine synthase (glutamine-hydrolysing) | L-Aspartate + ATP + L-Glutamine + H2O → AMP + L-Asparagine + L-Glutamate + H+ + Diphosphate | cytosol | 6.3.5.4 | WP_047769829.1 or WP_047770589.1 | -
ASNS2: Asparagine synthetase | L-Aspartate + ATP + Ammonium → AMP + L-Asparagine + H+ + Diphosphate | cytosol | 6.3.1.1 | WP_047769490.1 | -